Aminobenzoate degradation in Blastomonas sp. CACIA14H2
Subsystem of 1419876.0 (lanl/friendlyNets), a genome-scale metabolic model of Blastomonas sp. CACIA14H2. It holds 3 reactions and 4 genes.
The model file names no subsystems; reactions are grouped by the subsystem or pathway that their identifiers have in BiGG, VMH, KEGG or MetaCyc, so a group may be only a fragment of its pathway.

1. vanillin:NAD oxidoreductase, EC 1.2.1.67
   Vanillin + H2O + NAD <=> NADH + 2 H+ + Vanillate  (cytosol)
   Genes: ESZ86412.1

2. vanillate:oxygen oxidoreductase (demethylating), EC 1.14.13.82
   Vanillate + NADH + O2 + H+ => Formaldehyde + H2O + NAD + Protocatechuate  (cytosol)
   Genes: ESZ86202.1 or ESZ87633.1

3. 4-Nitrophenyl phosphate phosphohydrolase, EC 3.1.3.1, 3.1.3.2, 3.1.3.41
   4-Nitrophenyl phosphate + H2O => PNP + Phosphate  (cytosol)
   Genes: ESZ85903.1